Methane metabolism - Neisseria meningitidis G2136 (serogroup B)
KEGG pathway nmd00680
Organism: Neisseria meningitidis G2136 (serogroup B) (Prokaryotes > Bacteria > Betaproteobacteria > Neisseria)
Projected from a reference pathway through KEGG orthologs, so not all of it need apply to this organism.
Only part of this genome's gene assignments is listed here.
Class: Metabolism > Energy metabolism

Methane is metabolized principally by methanotrophs and methanogens in the global carbon cycle. Methanotrophs consume methane as the only source of carbon, while methanogens produce methane as a metabolic byproduct. Methylotrophs, which are microorganisms that can obtain energy for growth by oxidizing one-carbon compounds, such as methanol and methane, are situated between methanotrophs and methanogens. Methanogens can obtain energy for growth by converting a limited number of substrates to methane under anaerobic conditions. Three types of methanogenic pathways are known: CO2 to methane, methanol to methane, and acetate to methane. Methanogens use 2-mercaptoethanesulfonate (CoM; coenzyme M) as the terminal methyl carrier in methanogenesis and have four enzymes for CoM biosynthesis. Coenzyme B-Coenzyme M heterodisulfide reductase (Hdr), requiring for the final reaction steps of methanogenic pathway, is divided into two types: cytoplasmic HdrABC in most methanogens and membrane-bound HdrED in Methanosarcina species. In methanotrophs and methyltrophs methane is oxidized to form formaldehyde, which is at the diverging point for further oxidation to CO2 for energy source and assimilation for biosynthesis. There are three pathways that convert formaldehyde to C2 or C3 compounds: serine pathway, ribulose monophosphate pathway, and xylulose monophosphate pathway. The first two pathways are found in prokaryotes and the third is found in yeast. As a special case of methylotrophs, various amines can be used as carbon sources in trimethylamine metabolism.

Serine biosynthesis, glycerate-3P => serine (module M00020, partly present)
1) 3-Phospho-D-glycerate => 3-Phosphonooxypyruvate. Reaction R01513.
2) 3-Phosphonooxypyruvate => O-Phospho-L-serine. O-Phospho-L-serine + 2-Oxoglutarate <=> 3-Phosphonooxypyruvate + L-Glutamate (R04173, EC 2.6.1.52). Catalysed by phosphoserine aminotransferase: serC (NMBG2136_1510).
3) O-Phospho-L-serine => L-Serine. O-Phospho-L-serine + H2O <=> L-Serine + Orthophosphate (R00582, EC 3.1.3.3). Catalysed by phosphoserine phosphatase: serB (NMBG2136_0952).

Further reactions
* Glycine => L-Serine. 5,10-Methylenetetrahydrofolate + Glycine + H2O <=> Tetrahydrofolate + L-Serine (R00945, EC 2.1.2.1). Catalysed by glycine hydroxymethyltransferase: NMBG2136_1005.
* Hydroxypyruvate => D-Glycerate. D-Glycerate + NAD+ <=> Hydroxypyruvate + NADH + H+ (R01388, EC 1.1.1.29). Catalysed by glycerate dehydrogenase: NMBG2136_0030.
* 2-Phospho-D-glycerate <=> Phosphoenolpyruvate. 2-Phospho-D-glycerate <=> Phosphoenolpyruvate + H2O (R00658, EC 4.2.1.11). Catalysed by enolase 1/2/3: eno (NMBG2136_1192).
* Acetate <=> Acetyl phosphate. ATP + Acetate <=> ADP + Acetyl phosphate (R00315, EC 2.7.2.1). Catalysed by acetate kinase: NMBG2136_1399.
* Acetyl phosphate <=> Acetyl-CoA. Acetyl-CoA + Orthophosphate <=> CoA + Acetyl phosphate (R00230, EC 2.3.1.8). Catalysed by phosphate acetyltransferase: pta (NMBG2136_0570).
* Glycerone phosphate <=> D-Fructose 1,6-bisphosphate. D-Fructose 1,6-bisphosphate <=> Glycerone phosphate + D-Glyceraldehyde 3-phosphate (R01068, EC 4.1.2.13). Catalysed by fructose-bisphosphate aldolase, class II: fba (NMBG2136_0351).
* L-Serine => 5,10-Methylenetetrahydromethanopterin. L-Serine + 5,6,7,8-Tetrahydromethanopterin <=> 5,10-Methylenetetrahydromethanopterin + Glycine + H2O (R09099, EC 2.1.2.1). Catalysed by glycine hydroxymethyltransferase: NMBG2136_1005.
* 2-Phospho-D-glycerate <=> 3-Phospho-D-glycerate (R01518, EC 5.4.2.11). Catalysed by 2,3-bisphosphoglycerate-dependent phosphoglycerate mutase: NMBG2136_1481.
* Pyruvate => Phosphoenolpyruvate. ATP + Pyruvate + H2O <=> AMP + Phosphoenolpyruvate + Orthophosphate (R00199, EC 2.7.9.2). Catalysed by pyruvate, water dikinase: ppsA (NMBG2136_0556).
* S-Formylglutathione => Formate. S-Formylglutathione + H2O <=> Formate + Glutathione (R00527, EC 3.1.2.12). Catalysed by S-formylglutathione hydrolase: fghA (NMBG2136_1210).
